A KEGG organism pathway
Organism: Streptomyces sp. YIM 121038 (Prokaryotes > Bacteria > Actinomycetota > Streptomyces)
The steps and any description are KEGG's general ones. This genome's genes are matched to them by orthology.

Reactions:
2-Hydroxymuconate <=> gamma-Oxalocrotonate (R03966, EC 5.3.2.6). Catalysed by 4-oxalocrotonate tautomerase: C9F11_31575.
2-Hydroxy-5-methyl-cis,cis-muconate <=> 2-Oxo-5-methyl-cis-muconate (R05389, EC 5.3.2.6). Catalysed by 4-oxalocrotonate tautomerase: C9F11_31575.
trans-Cinnamate => cis-3-(3-Carboxyethenyl)-3,5-cyclohexadiene-1,2-diol. trans-Cinnamate + Oxygen + NADH + H+ <=> cis-3-(3-Carboxyethenyl)-3,5-cyclohexadiene-1,2-diol + NAD+ (R06783, EC 1.14.12.19). Catalysed by 3-phenylpropionate/trans-cinnamate dioxygenase ferredoxin reductase component: camA (C9F11_11835), andAa (C9F11_13860); 3-phenylpropionate/trans-cinnamate dioxygenase ferredoxin component: hcaC1 (C9F11_07310), hcaC2 (C9F11_10760).
trans-3-Hydroxycinnamate => trans-2,3-Dihydroxycinnamate. trans-3-Hydroxycinnamate + Oxygen + NADH + H+ <=> trans-2,3-Dihydroxycinnamate + H2O + NAD+ (R06787, EC 1.14.13.127). Catalysed by 3-(3-hydroxy-phenyl)propionate hydroxylase: mhpA1 (C9F11_00310), mhpA2 (C9F11_00355), mhpA5 (C9F11_42325), mhpA6 (C9F11_42370).
2-Oxo-2,3-dihydrofuran-5-acetate => 3-Oxoadipate. 2-Oxo-2,3-dihydrofuran-5-acetate + H2O <=> 3-Oxoadipate (R02991, EC 3.1.1.24). Catalysed by 3-oxoadipate enol-lactonase / 4-carboxymuconolactone decarboxylase: catD (C9F11_31935).
3,4-Dihydroxybenzoate => 3-Carboxy-cis,cis-muconate. 3,4-Dihydroxybenzoate + Oxygen <=> 3-Carboxy-cis,cis-muconate (R01631, EC 1.13.11.3). Catalysed by protocatechuate 3,4-dioxygenase, alpha subunit: pcaG2 (C9F11_32965); protocatechuate 3,4-dioxygenase, beta subunit: pcaH (C9F11_32970).
2-Carboxy-2,5-dihydro-5-oxofuran-2-acetate => 2-Oxo-2,3-dihydrofuran-5-acetate. 2-Carboxy-2,5-dihydro-5-oxofuran-2-acetate <=> 2-Oxo-2,3-dihydrofuran-5-acetate + CO2 (R03470, EC 4.1.1.44). Catalysed by 3-oxoadipate enol-lactonase / 4-carboxymuconolactone decarboxylase: catD.
4-Hydroxybenzoate => 3,4-Dihydroxybenzoate. 4-Hydroxybenzoate + Oxygen + NADPH + H+ <=> 3,4-Dihydroxybenzoate + NADP+ + H2O (R01298, EC 1.14.13.2). Catalysed by p-hydroxybenzoate 3-monooxygenase: pobA1 (C9F11_01115), pobA2 (C9F11_17070).
Phenol => 4-Hydroxybenzoate. 4-Hydroxybenzoate <=> Phenol + CO2 (R01238, EC 4.1.1.61). Catalysed by flavin prenyltransferase: C9F11_23860.
Adipate semialdehyde => Adipate. Adipate semialdehyde + NADP+ + H2O <=> Adipate + NADPH + H+ (R05099, EC 1.2.1.4). Catalysed by NADP-dependent aldehyde dehydrogenase: aldH (C9F11_10555).
4-Hydroxyphenylacetate => 3,4-Dihydroxyphenylacetate. 4-Hydroxyphenylacetate + Oxygen + NADH + H+ <=> 3,4-Dihydroxyphenylacetate + NAD+ + H2O (R02698, EC 1.14.14.9). Catalysed by anthranilate 3-monooxygenase (FAD) / 4-hydroxyphenylacetate 3-monooxygenase: hpaH (C9F11_36140).
3-Hydroxy-5,9,17-trioxo-4,5:9,10-disecoandrosta-1(10),2-dien-4-oate => 3-[(3aS,4S,7aS)-7a-Methyl-1,5-dioxo-octahydro-1H-inden-4-yl]propanoate. 3-Hydroxy-5,9,17-trioxo-4,5:9,10-disecoandrosta-1(10),2-dien-4-oate + H2O <=> 3-[(3aS,4S,7aS)-7a-Methyl-1,5-dioxo-octahydro-1H-inden-4-yl]propanoate + (2Z,4Z)-2-Hydroxyhexa-2,4-dienoate (R09883, EC 3.7.1.17). Catalysed by 4,5:9,10-diseco-3-hydroxy-5,9,17-trioxoandrosta-1(10),2-diene-4-oate hydrolase: hsaD (C9F11_11385).
3-(3-Hydroxyphenyl)propanoic acid => 3-(2,3-Dihydroxyphenyl)propanoate. 3-(3-Hydroxyphenyl)propanoic acid + Oxygen + NADH + H+ <=> 3-(2,3-Dihydroxyphenyl)propanoate + H2O + NAD+ (R06786, EC 1.14.13.127). Catalysed by 3-(3-hydroxy-phenyl)propionate hydroxylase: mhpA1, mhpA2, mhpA5, mhpA6.
Phenylpropanoate => cis-3-(Carboxy-ethyl)-3,5-cyclo-hexadiene-1,2-diol. Phenylpropanoate + Oxygen + NADH + H+ <=> cis-3-(Carboxy-ethyl)-3,5-cyclo-hexadiene-1,2-diol + NAD+ (R06782, EC 1.14.12.19). Catalysed by 3-phenylpropionate/trans-cinnamate dioxygenase ferredoxin reductase component: camA, andAa; 3-phenylpropionate/trans-cinnamate dioxygenase ferredoxin component: hcaC1, hcaC2.
1-Hydroxymethylnaphthalene => 1-Naphthaldehyde. 1-Hydroxymethylnaphthalene + NAD+ <=> 1-Naphthaldehyde + NADH + H+ (R06917, EC 1.1.1.1). Catalysed by S-(hydroxymethyl)glutathione dehydrogenase / alcohol dehydrogenase: C9F11_09185, adhD1 (C9F11_12945).
(2-Naphthyl)methanol => 2-Naphthaldehyde. (2-Naphthyl)methanol + NAD+ <=> 2-Naphthaldehyde + NADH + H+ (R06927, EC 1.1.1.1). Catalysed by S-(hydroxymethyl)glutathione dehydrogenase / alcohol dehydrogenase: C9F11_09185, adhD1.

The pathway described above: Degradation of aromatic compounds - Streptomyces sp. YIM 121038
KEGG pathway styi01220
Class: Pathway map

Microorganisms are known to be capable of degrading diverse chemical substances including man-made chemicals in the environment that are mostly aromatic compounds. This diagram illustrates combination patterns of reaction modules for biodegradation of aromatic compounds, consisting of three main types of ring dihydroxylation modules, followed by meta- or ortho-cleavage modules, together with an optional preprocessing module for converting methyl group to carboxyl group on the aromatic ring.
